AGORA2 Salmonella enterica subsp enterica serovar Enteritidis str CDC 2010K 1441: Fatty acid synthesis
Organism: Salmonella enterica subsp enterica serovar Enteritidis str CDC 2010K 1441
127 reactions and 8 genes.

- 10-methyl-trans-undec-2-enoyl-ACP + proton + Nicotinamide adenine dinucleotide - reduced -> 10-methyl-undecanoyl-ACP + Nicotinamide adenine dinucleotide in the cytosol. 10-methyl-trans-undec-2-enoyl-ACPNAD+ oxidoreductase (A-specific) (EC 1.3.1.9), encoded by SEEE1441_RS29175. MetaNetX MNXR27722.
- 10-methyl-undecanoyl-ACP + proton + Malonyl-[acyl-carrier protein] -> 12-methyl-3-oxo-tridecanoyl-ACP + acyl carrier protein + Carbon dioxide in the cytosol. 10-methyl-undecanoyl-ACPmalonyl-[acyl-carrier-protein] C-acyltransferase (decarboxylating) (EC 2.3.1.41), encoded by SEEE1441_RS41180 and SEEE1441_RS41200. MetaNetX MNXR47572.
- 12-methyl-3-oxo-tridecanoyl-ACP + proton + Nicotinamide adenine dinucleotide phosphate - reduced <-> 12-methyl-3-hydroxy-tridecanoyl-ACP + Nicotinamide adenine dinucleotide phosphate in the cytosol. 12-methyl-3-oxo-tridecanoyl-ACPNADP+ oxidoreductase (EC 1.1.1.100), encoded by SEEE1441_RS41190. MetaNetX MNXR27700.
- acyl carrier protein + Carbon dioxide + Water + Myristoyl-ACP (n-C14:0ACP) + 2 Nicotinamide adenine dinucleotide phosphate -> Dodecanoyl-ACP (n-C12:0ACP) + 3 proton + Malonyl-[acyl-carrier protein] + 2 Nicotinamide adenine dinucleotide phosphate - reduced in the cytosol. Fatty-acyl-ACP synthase (n-C14:0ACP), reversed, no gene assigned. MetaNetX MNXR55397.
- Dodecanoyl-ACP (n-C12:0ACP) + proton + Malonyl-[acyl-carrier protein] -> 3-Oxotetradecanoyl-[acyl-carrier protein] + acyl carrier protein + Carbon dioxide in the cytosol. 3-oxoacyl-[acyl-carrier-protein] synthase (n-C14:0) (EC 2.3.1.41), encoded by (SEEE1441_RS41200 and SEEE1441_RS41180) or SEEE1441_RS35240. MetaNetX MNXR81382.
- 3-Oxotetradecanoyl-[acyl-carrier protein] + proton + Nicotinamide adenine dinucleotide phosphate - reduced <-> (R)-3-Hydroxytetradecanoyl-[acyl-carrier protein] + Nicotinamide adenine dinucleotide phosphate in the cytosol. 3-oxoacyl-[acyl-carrier-protein] reductase (n-C14:0) (EC 1.1.1.100), encoded by SEEE1441_RS41190. MetaNetX MNXR68185.
- (R)-3-Hydroxytetradecanoyl-[acyl-carrier protein] -> Water + trans-Tetradec-2-enoyl-[acyl-carrier protein] in the cytosol. 3-hydroxyacyl-[acyl-carrier-protein] dehydratase (n-C14:0) (EC 4.2.1.59), no gene assigned. MetaNetX MNXR68170.
- proton + Nicotinamide adenine dinucleotide - reduced + trans-Tetradec-2-enoyl-[acyl-carrier protein] -> Myristoyl-ACP (n-C14:0ACP) + Nicotinamide adenine dinucleotide in the cytosol. enoyl-[acyl-carrier-protein] reductase (NADH) (n-C14:0) (EC 1.3.1.9), encoded by SEEE1441_RS29175. MetaNetX MNXR68773.
- proton + Malonyl-[acyl-carrier protein] + Myristoyl-ACP (n-C14:0ACP) -> 3-Oxohexadecanoyl-[acyl-carrier protein] + acyl carrier protein + Carbon dioxide in the cytosol. 3-oxoacyl-[acyl-carrier-protein] synthase (n-C16:0) (EC 2.3.1.41), encoded by (SEEE1441_RS41200 and SEEE1441_RS41180) or SEEE1441_RS35240. MetaNetX MNXR81383.
- 3-Oxohexadecanoyl-[acyl-carrier protein] + proton + Nicotinamide adenine dinucleotide phosphate - reduced <-> R-3-hydroxypalmitoyl-[acyl-carrier protein] + Nicotinamide adenine dinucleotide phosphate in the cytosol. 3-oxoacyl-[acyl-carrier-protein] reductase (n-C16:0) (EC 1.1.1.100), encoded by SEEE1441_RS41190. MetaNetX MNXR68186.
- R-3-hydroxypalmitoyl-[acyl-carrier protein] -> Water + trans-Hexadec-2-enoyl-[acyl-carrier protein] in the cytosol. 3-hydroxyacyl-[acyl-carrier-protein] dehydratase (n-C16:0) (EC 4.2.1.59), no gene assigned. MetaNetX MNXR68172.
- proton + Nicotinamide adenine dinucleotide - reduced + trans-Hexadec-2-enoyl-[acyl-carrier protein] -> Nicotinamide adenine dinucleotide + Palmitoyl-ACP (n-C16:0ACP) in the cytosol. enoyl-[acyl-carrier-protein] reductase (NADH) (n-C16:0) (EC 1.3.1.9), encoded by SEEE1441_RS29175. MetaNetX MNXR74372.
- proton + Malonyl-[acyl-carrier protein] + Palmitoyl-ACP (n-C16:0ACP) -> 3-Oxooctadecanoyl-[acyl-carrier protein] + acyl carrier protein + Carbon dioxide in the cytosol. 3-oxoacyl-[acyl-carrier-protein] synthase (n-C18:0) (EC 2.3.1.41), encoded by SEEE1441_RS41200 and SEEE1441_RS41180. MetaNetX MNXR79893.
- 3-Oxooctadecanoyl-[acyl-carrier protein] + proton + Nicotinamide adenine dinucleotide phosphate - reduced <-> (R)-3-Hydroxyoctadecanoyl-[acyl-carrier protein] + Nicotinamide adenine dinucleotide phosphate in the cytosol. 3-oxoacyl-[acyl-carrier-protein] reductase (n-C18:0) (EC 1.1.1.100), encoded by SEEE1441_RS41190. MetaNetX MNXR27735.
- (R)-3-Hydroxyoctadecanoyl-[acyl-carrier protein] -> Water + trans-octadec-2-enoyl-[acyl-carrier protein] in the cytosol. 3-hydroxyacyl-[acyl-carrier-protein] dehydratase (n-C18:0) (EC 4.2.1.59), no gene assigned. MetaNetX MNXR27736.
- proton + Nicotinamide adenine dinucleotide - reduced + trans-octadec-2-enoyl-[acyl-carrier protein] -> Nicotinamide adenine dinucleotide + Octadecanoyl-ACP (n-C18:0ACP) in the cytosol. enoyl-[acyl-carrier-protein] reductase (NADH) (n-C18:0) (EC 1.3.1.9), encoded by SEEE1441_RS29175. MetaNetX MNXR27738.
- proton + Malonyl-[acyl-carrier protein] + Octanoyl-ACP (n-C8:0ACP) -> 3-Oxodecanoyl-[acyl-carrier protein] + acyl carrier protein + Carbon dioxide in the cytosol. 3-oxoacyl-[acyl-carrier-protein] synthase (n-C10:0) (EC 2.3.1.41), encoded by (SEEE1441_RS41180 and SEEE1441_RS41200) or SEEE1441_RS35240. MetaNetX MNXR81380.
- 3-Oxodecanoyl-[acyl-carrier protein] + proton + Nicotinamide adenine dinucleotide phosphate - reduced <-> (R)-3-Hydroxydecanoyl-[acyl-carrier protein] + Nicotinamide adenine dinucleotide phosphate in the cytosol. 3-oxoacyl-[acyl-carrier-protein] reductase (n-C10:0) (EC 1.1.1.100), encoded by SEEE1441_RS41190. MetaNetX MNXR68183.
- (R)-3-Hydroxydecanoyl-[acyl-carrier protein] -> Water + trans-Dec-2-enoyl-[acyl-carrier protein] in the cytosol. 3-hydroxyacyl-[acyl-carrier-protein] dehydratase (n-C10:0) (EC 4.2.1.59), no gene assigned. MetaNetX MNXR68167.
- proton + Nicotinamide adenine dinucleotide - reduced + trans-Dec-2-enoyl-[acyl-carrier protein] -> Decanoyl-ACP (n-C10:0ACP) + Nicotinamide adenine dinucleotide in the cytosol. enoyl-[acyl-carrier-protein] reductase (NADH) (n-C10:0) (EC 1.3.1.9), encoded by SEEE1441_RS29175. MetaNetX MNXR68768.
- Decanoyl-ACP (n-C10:0ACP) + proton + Malonyl-[acyl-carrier protein] -> 3-Oxododecanoyl-[acyl-carrier protein] + acyl carrier protein + Carbon dioxide in the cytosol. 3-oxoacyl-[acyl-carrier-protein] synthase (n-C12:0) (EC 2.3.1.41), encoded by (SEEE1441_RS41180 and SEEE1441_RS41200) or SEEE1441_RS35240. MetaNetX MNXR81381.
- 3-Oxododecanoyl-[acyl-carrier protein] + proton + Nicotinamide adenine dinucleotide phosphate - reduced <-> (R)-3-Hydroxydodecanoyl-[acyl-carrier protein] + Nicotinamide adenine dinucleotide phosphate in the cytosol. 3-oxoacyl-[acyl-carrier-protein] reductase (n-C12:0) (EC 1.1.1.100), encoded by SEEE1441_RS41190. MetaNetX MNXR68184.
- (R)-3-Hydroxydodecanoyl-[acyl-carrier protein] -> Water + trans-Dodec-2-enoyl-[acyl-carrier protein] in the cytosol. 3-hydroxyacyl-[acyl-carrier-protein] dehydratase (n-C12:0) (EC 4.2.1.59), no gene assigned. MetaNetX MNXR68168.
- proton + Nicotinamide adenine dinucleotide - reduced + trans-Dodec-2-enoyl-[acyl-carrier protein] -> Dodecanoyl-ACP (n-C12:0ACP) + Nicotinamide adenine dinucleotide in the cytosol. enoyl-[acyl-carrier-protein] reductase (NADH) (n-C12:0) (EC 1.3.1.9), encoded by SEEE1441_RS29175. MetaNetX MNXR68770.
- 10-methyl-dodecanoyl-ACP + proton + Malonyl-[acyl-carrier protein] -> 12-methyl-3-oxo-tetra-decanoyl-ACP + acyl carrier protein + Carbon dioxide in the cytosol. 10-methyl-dodecanoyl-ACPmalonyl-[acyl-carrier-protein] C-acyltransferase (decarboxylating) (EC 2.3.1.41), encoded by SEEE1441_RS41180 and SEEE1441_RS41200. MetaNetX MNXR47558.
- 12-methyl-3-oxo-tetra-decanoyl-ACP + proton + Nicotinamide adenine dinucleotide phosphate - reduced <-> 12-methyl-3-hydroxy-tetra-decanoyl-ACP + Nicotinamide adenine dinucleotide phosphate in the cytosol. 12-methyl-3-oxo-tetra-decanoyl-ACPNADP+ oxidoreductase (EC 1.1.1.100), encoded by SEEE1441_RS41190. MetaNetX MNXR27650.
- 12-methyl-3-hydroxy-tetra-decanoyl-ACP -> 12-methyl-trans-tetra-dec-2-enoyl-ACP + Water in the cytosol. 12-methyl-3-hydroxy-tetra-decanoyl-ACP hydro-lyase (EC 4.2.1.59), no gene assigned. MetaNetX MNXR27651.
- 12-methyl-trans-tetra-dec-2-enoyl-ACP + proton + Nicotinamide adenine dinucleotide - reduced -> 12-methyl-tetra-decanoyl-ACP + Nicotinamide adenine dinucleotide in the cytosol. 12-methyl-trans-tetra-dec-2-enoyl-ACPNAD+ oxidoreductase (A-specific) (EC 1.3.1.9), encoded by SEEE1441_RS29175. MetaNetX MNXR27711.
- 12-methyl-tetra-decanoyl-ACP + proton + Malonyl-[acyl-carrier protein] -> 14-methyl-3-oxo-hexa-decanoyl-ACP + acyl carrier protein + Carbon dioxide in the cytosol. 12-methyl-tetra-decanoyl-ACPmalonyl-[acyl-carrier-protein] C-acyltransferase (decarboxylating) (EC 2.3.1.41), encoded by SEEE1441_RS41180 and SEEE1441_RS41200. MetaNetX MNXR47559.
- 14-methyl-3-oxo-hexa-decanoyl-ACP + proton + Nicotinamide adenine dinucleotide phosphate - reduced <-> 14-methyl-3-hydroxy-hexa-decanoyl-ACP + Nicotinamide adenine dinucleotide phosphate in the cytosol. 14-methyl-3-oxo-hexa-decanoyl-ACPNADP+ oxidoreductase (EC 1.1.1.100), encoded by SEEE1441_RS41190. MetaNetX MNXR27654.
- 14-methyl-3-hydroxy-hexa-decanoyl-ACP -> 14-methyl-trans-hexa-dec-2-enoyl-ACP + Water in the cytosol. 14-methyl-3-hydroxy-hexa-decanoyl-ACP hydro-lyase (EC 4.2.1.59), no gene assigned. MetaNetX MNXR27655.
- 14-methyl-trans-hexa-dec-2-enoyl-ACP + proton + Nicotinamide adenine dinucleotide - reduced -> 14-methyl-hexa-decanoyl-ACP + Nicotinamide adenine dinucleotide in the cytosol. 14-methyl-trans-hexa-dec-2-enoyl-ACPNAD+ oxidoreductase (A-specific) (EC 1.3.1.9), encoded by SEEE1441_RS29175. MetaNetX MNXR27712.
- 11-methyl-dodecanoyl-ACP + proton + Malonyl-[acyl-carrier protein] -> 13-methyl-3-oxo-tetra-decanoyl-ACP + acyl carrier protein + Carbon dioxide in the cytosol. 11-methyl-dodecanoyl-ACPmalonyl-[acyl-carrier-protein] C-acyltransferase (decarboxylating) (EC 2.3.1.41), encoded by SEEE1441_RS41200 and SEEE1441_RS41180. MetaNetX MNXR47565.
- 13-methyl-3-oxo-tetra-decanoyl-ACP + proton + Nicotinamide adenine dinucleotide phosphate - reduced <-> 13-methyl-3-hydroxy-tetra-decanoyl-ACP + Nicotinamide adenine dinucleotide phosphate in the cytosol. 13-methyl-3-oxo-tetra-decanoyl-ACPNADP+ oxidoreductase (EC 1.1.1.100), encoded by SEEE1441_RS41190. MetaNetX MNXR27675.
- 13-methyl-3-hydroxy-tetra-decanoyl-ACP -> 13-methyl-trans-tetra-dec-2-enoyl-ACP + Water in the cytosol. 13-methyl-3-hydroxy-tetra-decanoyl-ACP hydro-lyase (EC 4.2.1.59), no gene assigned. MetaNetX MNXR27676.
- 13-methyl-trans-tetra-dec-2-enoyl-ACP + proton + Nicotinamide adenine dinucleotide - reduced -> 13-methyl-tetra-decanoyl-ACP + Nicotinamide adenine dinucleotide in the cytosol. 13-methyl-trans-tetra-dec-2-enoyl-ACPNAD+ oxidoreductase (A-specific) (EC 1.3.1.9), encoded by SEEE1441_RS29175. MetaNetX MNXR27717.
- 13-methyl-tetra-decanoyl-ACP + proton + Malonyl-[acyl-carrier protein] -> 15-methyl-3-oxo-hexa-decanoyl-ACP + acyl carrier protein + Carbon dioxide in the cytosol. 13-methyl-tetra-decanoyl-ACPmalonyl-[acyl-carrier-protein] C-acyltransferase (decarboxylating) (EC 2.3.1.41), encoded by SEEE1441_RS41200 and SEEE1441_RS41180. MetaNetX MNXR47566.
- 15-methyl-3-oxo-hexa-decanoyl-ACP + proton + Nicotinamide adenine dinucleotide phosphate - reduced <-> 15-methyl-3-hydroxy-hexa-decanoyl-ACP + Nicotinamide adenine dinucleotide phosphate in the cytosol. 15-methyl-3-oxo-hexa-decanoyl-ACPNADP+ oxidoreductase (EC 1.1.1.100), encoded by SEEE1441_RS41190. MetaNetX MNXR27679.
- 15-methyl-3-hydroxy-hexa-decanoyl-ACP -> 15-methyl-trans-hexa-dec-2-enoyl-ACP + Water in the cytosol. 15-methyl-3-hydroxy-hexa-decanoyl-ACP hydro-lyase (EC 4.2.1.59), no gene assigned. MetaNetX MNXR27680.
- 15-methyl-trans-hexa-dec-2-enoyl-ACP + proton + Nicotinamide adenine dinucleotide - reduced -> 15-methyl-hexa-decanoyl-ACP + Nicotinamide adenine dinucleotide in the cytosol. 15-methyl-trans-hexa-dec-2-enoyl-ACPNAD+ oxidoreductase (A-specific) (EC 1.3.1.9), encoded by SEEE1441_RS29175. MetaNetX MNXR27718.
- 12-methyl-tridecanoyl-ACP + proton + Malonyl-[acyl-carrier protein] -> 14-methyl-3-oxo-pentadecanoyl-ACP + acyl carrier protein + Carbon dioxide in the cytosol. 12-methyl-tridecanoyl-ACPmalonyl-[acyl-carrier-protein] C-acyltransferase (decarboxylating) (EC 2.3.1.41), encoded by SEEE1441_RS41180 and SEEE1441_RS41200. MetaNetX MNXR47573.
- 14-methyl-3-oxo-pentadecanoyl-ACP + proton + Nicotinamide adenine dinucleotide phosphate - reduced <-> 14-methyl-3-hydroxy-pentadecanoyl-ACP + Nicotinamide adenine dinucleotide phosphate in the cytosol. 14-methyl-3-oxo-pentadecanoyl-ACPNADP+ oxidoreductase (EC 1.1.1.100), encoded by SEEE1441_RS41190. MetaNetX MNXR27704.
- 2-methylpropionyl-ACP,isobutyryl-ACP + proton + Malonyl-[acyl-carrier protein] -> 4-methyl-3-oxo-pentanoyl-ACP + acyl carrier protein + Carbon dioxide in the cytosol. 2-methylpropionyl-ACPmalonyl-[acyl-carrier-protein] C-acyltransferase (decarboxylating) (EC 2.3.1.41), encoded by SEEE1441_RS41180 and SEEE1441_RS41200. MetaNetX MNXR47568.
- 4-methyl-3-oxo-pentanoyl-ACP + proton + Nicotinamide adenine dinucleotide phosphate - reduced <-> 4-methyl-3-hydroxy-pentanoyl-ACP + Nicotinamide adenine dinucleotide phosphate in the cytosol. 4-methyl-3-oxo-pentanoyl-ACPNADP+ oxidoreductase (EC 1.1.1.100), encoded by SEEE1441_RS41190. MetaNetX MNXR27684.
- 3-methylbutanoyl-ACP,isovaleryl-ACP + proton + Malonyl-[acyl-carrier protein] -> 5-methyl-3-oxo-hexanoyl-ACP + acyl carrier protein + Carbon dioxide in the cytosol. 3-methylbutanoyl-ACPmalonyl-[acyl-carrier-protein] C-acyltransferase (decarboxylating) (EC 2.3.1.41), encoded by SEEE1441_RS41200 and SEEE1441_RS41180. MetaNetX MNXR47561.
- 5-methyl-3-oxo-hexanoyl-ACP + proton + Nicotinamide adenine dinucleotide phosphate - reduced <-> 5-methyl-3-hydroxy-hexanoyl-ACP + Nicotinamide adenine dinucleotide phosphate in the cytosol. 5-methyl-3-oxo-hexanoyl-ACPNADP+ oxidoreductase (EC 1.1.1.100), encoded by SEEE1441_RS41190. MetaNetX MNXR27659.
- 5-methyl-3-hydroxy-hexanoyl-ACP -> 5-methyl-trans-hex-2-enoyl-ACP + Water in the cytosol. 5-methyl-3-hydroxy-hexanoyl-ACP hydro-lyase (EC 4.2.1.59), no gene assigned. MetaNetX MNXR27660.
- 5-methyl-trans-hex-2-enoyl-ACP + proton + Nicotinamide adenine dinucleotide - reduced -> 5-methyl-hexanoyl-ACP + Nicotinamide adenine dinucleotide in the cytosol. 5-methyl-trans-hex-2-enoyl-ACPNAD+ oxidoreductase (A-specific) (EC 1.3.1.9), encoded by SEEE1441_RS29175. MetaNetX MNXR27713.
- 5-methyl-hexanoyl-ACP + proton + Malonyl-[acyl-carrier protein] -> 7-methyl-3-oxo-octanoyl-ACP + acyl carrier protein + Carbon dioxide in the cytosol. 5-methyl-hexanoyl-ACPmalonyl-[acyl-carrier-protein] C-acyltransferase (decarboxylating) (EC 2.3.1.41), encoded by SEEE1441_RS41180 and SEEE1441_RS41200. MetaNetX MNXR47562.
- 7-methyl-3-oxo-octanoyl-ACP + proton + Nicotinamide adenine dinucleotide phosphate - reduced <-> 7-methyl-3-hydroxy-octanoyl-ACP + Nicotinamide adenine dinucleotide phosphate in the cytosol. 7-methyl-3-oxo-octanoyl-ACPNADP+ oxidoreductase (EC 1.1.1.100), encoded by SEEE1441_RS41190. MetaNetX MNXR27663.
- 7-methyl-3-hydroxy-octanoyl-ACP -> 7-methyl-trans-oct-2-enoyl-ACP + Water in the cytosol. 7-methyl-3-hydroxy-octanoyl-ACP hydro-lyase (EC 4.2.1.59), no gene assigned. MetaNetX MNXR27664.
- 7-methyl-trans-oct-2-enoyl-ACP + proton + Nicotinamide adenine dinucleotide - reduced -> 7-methyl-octanoyl-ACP + Nicotinamide adenine dinucleotide in the cytosol. 7-methyl-trans-oct-2-enoyl-ACPNAD+ oxidoreductase (A-specific) (EC 1.3.1.9), encoded by SEEE1441_RS29175. MetaNetX MNXR27714.
- 7-methyl-octanoyl-ACP + proton + Malonyl-[acyl-carrier protein] -> 9-methyl-3-oxo-decanoyl-ACP + acyl carrier protein + Carbon dioxide in the cytosol. 7-methyl-octanoyl-ACPmalonyl-[acyl-carrier-protein] C-acyltransferase (decarboxylating) (EC 2.3.1.41), encoded by SEEE1441_RS41180 and SEEE1441_RS41200. MetaNetX MNXR47563.
- 9-methyl-3-oxo-decanoyl-ACP + proton + Nicotinamide adenine dinucleotide phosphate - reduced <-> 9-methyl-3-hydroxy-decanoyl-ACP + Nicotinamide adenine dinucleotide phosphate in the cytosol. 9-methyl-3-oxo-decanoyl-ACPNADP+ oxidoreductase (EC 1.1.1.100), encoded by SEEE1441_RS41190. MetaNetX MNXR27667.
- 9-methyl-3-hydroxy-decanoyl-ACP -> 9-methyl-trans-dec-2-enoyl-ACP + Water in the cytosol. 9-methyl-3-hydroxy-decanoyl-ACP hydro-lyase (EC 4.2.1.59), no gene assigned. MetaNetX MNXR27668.
- 9-methyl-trans-dec-2-enoyl-ACP + proton + Nicotinamide adenine dinucleotide - reduced -> 9-methyl-decanoyl-ACP + Nicotinamide adenine dinucleotide in the cytosol. 9-methyl-trans-dec-2-enoyl-ACPNAD+ oxidoreductase (A-specific) (EC 1.3.1.9), encoded by SEEE1441_RS29175. MetaNetX MNXR27715.
- 9-methyl-decanoyl-ACP + proton + Malonyl-[acyl-carrier protein] -> 11-methyl-3-oxo-dodecanoyl-ACP + acyl carrier protein + Carbon dioxide in the cytosol. 9-methyl-decanoyl-ACPmalonyl-[acyl-carrier-protein] C-acyltransferase (decarboxylating) (EC 2.3.1.41), encoded by SEEE1441_RS41180 and SEEE1441_RS41200. MetaNetX MNXR47564.
- 11-methyl-3-oxo-dodecanoyl-ACP + proton + Nicotinamide adenine dinucleotide phosphate - reduced <-> 11-methyl-3-hydroxy-dodecanoyl-ACP + Nicotinamide adenine dinucleotide phosphate in the cytosol. 11-methyl-3-oxo-dodecanoyl-ACPNADP+ oxidoreductase (EC 1.1.1.100), encoded by SEEE1441_RS41190. MetaNetX MNXR27671.
- 11-methyl-3-hydroxy-dodecanoyl-ACP -> 11-methyl-trans-dodec-2-enoyl-ACP + Water in the cytosol. 11-methyl-3-hydroxy-dodecanoyl-ACP hydro-lyase (EC 4.2.1.59), no gene assigned. MetaNetX MNXR27672.
- 11-methyl-trans-dodec-2-enoyl-ACP + proton + Nicotinamide adenine dinucleotide - reduced -> 11-methyl-dodecanoyl-ACP + Nicotinamide adenine dinucleotide in the cytosol. 11-methyl-trans-dodec-2-enoyl-ACPNAD+ oxidoreductase (A-specific) (EC 1.3.1.9), encoded by SEEE1441_RS29175. MetaNetX MNXR27716.
- 2-methylbutanoyl-ACP,2-methylbutyryl-ACP + proton + Malonyl-[acyl-carrier protein] -> 4-methyl-3-oxo-hexanoyl-ACP + acyl carrier protein + Carbon dioxide in the cytosol. 4-methyl-3-oxo-hexanoyl-ACPmalonyl-[acyl-carrier-protein] C-acyltransferase (decarboxylating) (EC 2.3.1.41), encoded by SEEE1441_RS41180 and SEEE1441_RS41200. MetaNetX MNXR47554.
- 4-methyl-3-oxo-hexanoyl-ACP + proton + Nicotinamide adenine dinucleotide phosphate - reduced <-> 4-methyl-3-hydroxy-hexanoyl-ACP + Nicotinamide adenine dinucleotide phosphate in the cytosol. 4-methyl-3-oxo-hexanoyl-ACPNADP+ oxidoreductase (EC 1.1.1.100), encoded by SEEE1441_RS41190. MetaNetX MNXR27634.
- 4-methyl-3-hydroxy-hexanoyl-ACP -> 4-methyl-trans-hex-2-enoyl-ACP + Water in the cytosol. 4-methyl-3-hydroxy-hexanoyl-ACP hydro-lyase (EC 4.2.1.59), no gene assigned. MetaNetX MNXR27635.
- 4-methyl-trans-hex-2-enoyl-ACP + proton + Nicotinamide adenine dinucleotide - reduced -> 4-methyl-hexanoyl-ACP + Nicotinamide adenine dinucleotide in the cytosol. 4-methyl-trans-hex-2-enoyl-ACPNAD+ oxidoreductase (A-specific) (EC 1.3.1.9), encoded by SEEE1441_RS29175. MetaNetX MNXR27707.
- 4-methyl-hexanoyl-ACP + proton + Malonyl-[acyl-carrier protein] -> 6-methyl-3-oxo-octanoyl-ACP + acyl carrier protein + Carbon dioxide in the cytosol. 4-methyl-hexanoyl-ACPmalonyl-[acyl-carrier-protein] C-acyltransferase (decarboxylating) (EC 2.3.1.41), encoded by SEEE1441_RS41180 and SEEE1441_RS41200. MetaNetX MNXR47555.
- 6-methyl-3-oxo-octanoyl-ACP + proton + Nicotinamide adenine dinucleotide phosphate - reduced <-> 6-methyl-3-hydroxy-octanoyl-ACP + Nicotinamide adenine dinucleotide phosphate in the cytosol. 6-methyl-3-oxo-octanoyl-ACPNADP+ oxidoreductase (EC 1.1.1.100), encoded by SEEE1441_RS41190. MetaNetX MNXR27638.
- 6-methyl-3-hydroxy-octanoyl-ACP -> 6-methyl-trans-oct-2-enoyl-ACP + Water in the cytosol. 6-methyl-3-hydroxy-octanoyl-ACP hydro-lyase (EC 4.2.1.59), no gene assigned. MetaNetX MNXR27639.
- 6-methyl-trans-oct-2-enoyl-ACP + proton + Nicotinamide adenine dinucleotide - reduced -> 6-methyl-octanoyl-ACP + Nicotinamide adenine dinucleotide in the cytosol. 6-methyl-trans-oct-2-enoyl-ACPNAD+ oxidoreductase (A-specific) (EC 1.3.1.9), encoded by SEEE1441_RS29175. MetaNetX MNXR27708.
- 6-methyl-octanoyl-ACP + proton + Malonyl-[acyl-carrier protein] -> 8-methyl-3-oxo-decanoyl-ACP + acyl carrier protein + Carbon dioxide in the cytosol. 6-methyl-octanoyl-ACPmalonyl-[acyl-carrier-protein] C-acyltransferase (decarboxylating) (EC 2.3.1.41), encoded by SEEE1441_RS41180 and SEEE1441_RS41200. MetaNetX MNXR47556.
- 8-methyl-3-oxo-decanoyl-ACP + proton + Nicotinamide adenine dinucleotide phosphate - reduced <-> 8-methyl-3-hydroxy-decanoyl-ACP + Nicotinamide adenine dinucleotide phosphate in the cytosol. 8-methyl-3-oxo-decanoyl-ACPNADP+ oxidoreductase (EC 1.1.1.100), encoded by SEEE1441_RS41190. MetaNetX MNXR27642.
- 8-methyl-3-hydroxy-decanoyl-ACP -> 8-methyl-trans-dec-2-enoyl-ACP + Water in the cytosol. 8-methyl-3-hydroxy-decanoyl-ACP hydro-lyase (EC 4.2.1.59), no gene assigned. MetaNetX MNXR27643.
- 8-methyl-trans-dec-2-enoyl-ACP + proton + Nicotinamide adenine dinucleotide - reduced -> 8-methyl-decanoyl-ACP + Nicotinamide adenine dinucleotide in the cytosol. 8-methyl-trans-dec-2-enoyl-ACPNAD+ oxidoreductase (A-specific) (EC 1.3.1.9), encoded by SEEE1441_RS29175. MetaNetX MNXR27709.
- 8-methyl-decanoyl-ACP + proton + Malonyl-[acyl-carrier protein] -> 10-methyl-3-oxo-dodecanoyl-ACP + acyl carrier protein + Carbon dioxide in the cytosol. 8-methyl-decanoyl-ACPmalonyl-[acyl-carrier-protein] C-acyltransferase (decarboxylating) (EC 2.3.1.41), encoded by SEEE1441_RS41200 and SEEE1441_RS41180. MetaNetX MNXR47557.
- 10-methyl-3-oxo-dodecanoyl-ACP + proton + Nicotinamide adenine dinucleotide phosphate - reduced <-> 10-methyl-3-hydroxy-dodecanoyl-ACP + Nicotinamide adenine dinucleotide phosphate in the cytosol. 10-methyl-3-oxo-dodecanoyl-ACPNADP+ oxidoreductase (EC 1.1.1.100), encoded by SEEE1441_RS41190. MetaNetX MNXR27646.
- 10-methyl-3-hydroxy-dodecanoyl-ACP -> 10-methyl-trans-dodec-2-enoyl-ACP + Water in the cytosol. 10-methyl-3-hydroxy-dodecanoyl-ACP hydro-lyase (EC 4.2.1.59), no gene assigned. MetaNetX MNXR27647.
- 10-methyl-trans-dodec-2-enoyl-ACP + proton + Nicotinamide adenine dinucleotide - reduced -> 10-methyl-dodecanoyl-ACP + Nicotinamide adenine dinucleotide in the cytosol. 10-methyl-trans-dodec-2-enoyl-ACPNAD+ oxidoreductase (A-specific) (EC 1.3.1.9), encoded by SEEE1441_RS29175. MetaNetX MNXR27710.
- 4-methyl-pentanoyl-ACP + proton + Malonyl-[acyl-carrier protein] -> 6-methyl-3-oxo-heptanoyl-ACP + acyl carrier protein + Carbon dioxide in the cytosol. 4-methyl-pentanoyl-ACPmalonyl-[acyl-carrier-protein] C-acyltransferase (decarboxylating) (EC 2.3.1.41), encoded by SEEE1441_RS41180 and SEEE1441_RS41200. MetaNetX MNXR47569.
- 6-methyl-3-oxo-heptanoyl-ACP + proton + Nicotinamide adenine dinucleotide phosphate - reduced <-> 6-methyl-3-hydroxy-heptanoyl-ACP + Nicotinamide adenine dinucleotide phosphate in the cytosol. 6-methyl-3-oxo-heptanoyl-ACPNADP+ oxidoreductase (EC 1.1.1.100), encoded by SEEE1441_RS41190. MetaNetX MNXR27688.
- Butyryl-ACP (n-C4:0ACP) + proton + Malonyl-[acyl-carrier protein] -> 3-Oxohexanoyl-[acyl-carrier protein] + acyl carrier protein + Carbon dioxide in the cytosol. 3-oxoacyl-[acyl-carrier-protein] synthase (n-C6:0) (EC 2.3.1.41), encoded by (SEEE1441_RS41200 and SEEE1441_RS41180) or SEEE1441_RS35240. MetaNetX MNXR81385.
- 3-Oxohexanoyl-[acyl-carrier protein] + proton + Nicotinamide adenine dinucleotide phosphate - reduced <-> (R)-3-Hydroxyhexanoyl-[acyl-carrier protein] + Nicotinamide adenine dinucleotide phosphate in the cytosol. 3-oxoacyl-[acyl-carrier-protein] reductase (n-C6:0) (EC 1.1.1.100), encoded by SEEE1441_RS41190. MetaNetX MNXR68190.
- (R)-3-Hydroxyhexanoyl-[acyl-carrier protein] -> Water + trans-Hex-2-enoyl-[acyl-carrier protein] in the cytosol. 3-hydroxyacyl-[acyl-carrier-protein] dehydratase (n-C6:0) (EC 4.2.1.59), no gene assigned. MetaNetX MNXR68177.
- proton + Nicotinamide adenine dinucleotide - reduced + trans-Hex-2-enoyl-[acyl-carrier protein] -> Hexanoyl-ACP (n-C6:0ACP) + Nicotinamide adenine dinucleotide in the cytosol. enoyl-[acyl-carrier-protein] reductase (NADH) (n-C6:0) (EC 1.3.1.9), encoded by SEEE1441_RS29175. MetaNetX MNXR68780.
- proton + Hexanoyl-ACP (n-C6:0ACP) + Malonyl-[acyl-carrier protein] -> 3-Oxooctanoyl-[acyl-carrier protein] + acyl carrier protein + Carbon dioxide in the cytosol. 3-oxoacyl-[acyl-carrier-protein] synthase (n-C8:0) (EC 2.3.1.41), encoded by (SEEE1441_RS41200 and SEEE1441_RS41180) or SEEE1441_RS35240. MetaNetX MNXR81386.
- 3-Oxooctanoyl-[acyl-carrier protein] + proton + Nicotinamide adenine dinucleotide phosphate - reduced <-> (R)-3-Hydroxyoctanoyl-[acyl-carrier protein] + Nicotinamide adenine dinucleotide phosphate in the cytosol. 3-oxoacyl-[acyl-carrier-protein] reductase (n-C8:0) (EC 1.1.1.100), encoded by SEEE1441_RS41190. MetaNetX MNXR68191.
- (R)-3-Hydroxyoctanoyl-[acyl-carrier protein] -> Water + trans-Oct-2-enoyl-[acyl-carrier protein] in the cytosol. 3-hydroxyacyl-[acyl-carrier-protein] dehydratase (n-C8:0) (EC 4.2.1.59), no gene assigned. MetaNetX MNXR68178.
- proton + Nicotinamide adenine dinucleotide - reduced + trans-Oct-2-enoyl-[acyl-carrier protein] -> Nicotinamide adenine dinucleotide + Octanoyl-ACP (n-C8:0ACP) in the cytosol. enoyl-[acyl-carrier-protein] reductase (NADH) (n-C8:0) (EC 1.3.1.9), encoded by SEEE1441_RS29175. MetaNetX MNXR68782.
- 6-methyl-heptanoyl-ACP + proton + Malonyl-[acyl-carrier protein] -> 8-methyl-3-oxo-nonanoyl-ACP + acyl carrier protein + Carbon dioxide in the cytosol. 6-methyl-heptanoyl-ACPmalonyl-[acyl-carrier-protein] C-acyltransferase (decarboxylating) (EC 2.3.1.41), encoded by SEEE1441_RS41180 and SEEE1441_RS41200. MetaNetX MNXR47570.
- 8-methyl-3-oxo-nonanoyl-ACP + proton + Nicotinamide adenine dinucleotide phosphate - reduced <-> 8-methyl-3-hydroxy-nonanoyl-ACP + Nicotinamide adenine dinucleotide phosphate in the cytosol. 8-methyl-3-oxo-nonanoyl-ACPNADP+ oxidoreductase (EC 1.1.1.100), encoded by SEEE1441_RS41190. MetaNetX MNXR27692.
- 8-methyl-nonanoyl-ACP + proton + Malonyl-[acyl-carrier protein] -> 10-methyl-3-oxo-undecanoyl-ACP + acyl carrier protein + Carbon dioxide in the cytosol. 8-methyl-nonanoyl-ACPmalonyl-[acyl-carrier-protein] C-acyltransferase (decarboxylating) (EC 2.3.1.41), encoded by SEEE1441_RS41200 and SEEE1441_RS41180. MetaNetX MNXR47571.
- 10-methyl-3-oxo-undecanoyl-ACP + proton + Nicotinamide adenine dinucleotide phosphate - reduced <-> 10-methyl-3-hydroxy-undecanoyl-ACP + Nicotinamide adenine dinucleotide phosphate in the cytosol. 10-methyl-3-oxo-undecanoyl-ACPNADP+ oxidoreductase (EC 1.1.1.100), encoded by SEEE1441_RS41190. MetaNetX MNXR27696.
- Acetyl-ACP + proton + Malonyl-[acyl-carrier protein] -> acyl carrier protein + Acetoacetyl-ACP + Carbon dioxide in the cytosol. beta-ketoacyl-ACP synthase (EC 2.3.1.41), encoded by (SEEE1441_RS41200 and SEEE1441_RS41180) or SEEE1441_RS35240. MetaNetX MNXR83172.
- Acetoacetyl-ACP + proton + Nicotinamide adenine dinucleotide phosphate - reduced <-> (3R)-3-Hydroxyacyl-[acyl-carrier protein] + Nicotinamide adenine dinucleotide phosphate in the cytosol. 3-oxoacyl-[acyl-carrier-protein] reductase (n-C4:0) (EC 1.1.1.100), encoded by SEEE1441_RS41190. MetaNetX MNXR74285.
- (3R)-3-Hydroxyacyl-[acyl-carrier protein] -> But-2-enoyl-[acyl-carrier protein] + Water in the cytosol. 3-hydroxyacyl-[acyl-carrier-protein] dehydratase (n-C4:0) (EC 4.2.1.59), no gene assigned. MetaNetX MNXR71008.
- But-2-enoyl-[acyl-carrier protein] + proton + Nicotinamide adenine dinucleotide - reduced -> Butyryl-ACP (n-C4:0ACP) + Nicotinamide adenine dinucleotide in the cytosol. enoyl-[acyl-carrier-protein] reductase (NADH) (n-C4:0) (EC 1.3.1.9), encoded by SEEE1441_RS29175.
- 12-methyl-trans-tridec-2-enoyl-ACP + proton + Nicotinamide adenine dinucleotide - reduced -> 12-methyl-tridecanoyl-ACP + Nicotinamide adenine dinucleotide in the cytosol. 12-methyl-trans-tridec-2-enoyl-ACPNAD+ oxidoreductase (A-specific) (EC 1.3.1.9), encoded by SEEE1441_RS29175. MetaNetX MNXR27723.
- 14-methyl-trans-pentadec-2-enoyl-ACP + proton + Nicotinamide adenine dinucleotide - reduced -> 14-methyl-pentadecanoyl-ACP + Nicotinamide adenine dinucleotide in the cytosol. 14-methyl-trans-pentadec-2-enoyl-ACPNAD+ oxidoreductase (A-specific) (EC 1.3.1.9), encoded by SEEE1441_RS29175. MetaNetX MNXR27724.
- 4-methyl-trans-pent-2-enoyl-ACP + proton + Nicotinamide adenine dinucleotide - reduced -> 4-methyl-pentanoyl-ACP + Nicotinamide adenine dinucleotide in the cytosol. 4-methyl-trans-pent-2-enoyl-ACPNAD+ oxidoreductase (A-specific) (EC 1.3.1.9), encoded by SEEE1441_RS29175. MetaNetX MNXR27719.
- 6-methyl-trans-hept-2-enoyl-ACP + proton + Nicotinamide adenine dinucleotide - reduced -> 6-methyl-heptanoyl-ACP + Nicotinamide adenine dinucleotide in the cytosol. 6-methyl-trans-hept-2-enoyl-ACPNAD+ oxidoreductase (A-specific) (EC 1.3.1.9), encoded by SEEE1441_RS29175. MetaNetX MNXR27720.
- 8-methyl-trans-non-2-enoyl-ACP + proton + Nicotinamide adenine dinucleotide - reduced -> 8-methyl-nonanoyl-ACP + Nicotinamide adenine dinucleotide in the cytosol. 8-methyl-trans-non-2-enoyl-ACPNAD+ oxidoreductase (A-specific) (EC 1.3.1.9), encoded by SEEE1441_RS29175. MetaNetX MNXR27721.
- 2-Methylprop-2-enoyl-CoA + Water -> (S)-3-Hydroxyisobutyryl-CoA in the cytosol. 3-hydroxyacyl-CoA dehydratase (3-hydroxyisobutyryl-CoA) (EC 4.2.1.17), encoded by SEEE1441_RS24780 or SEEE1441_RS35290. MetaNetX MNXR32870.
- 2-methylcrotonoyl-CoA(4-) + Water <-> (2S,3S)-3-hydroxy-2-methylbutanoyl-CoA(4-) in the cytosol. 2-Methylprop-2-enoyl-CoA (2-Methylbut-2-enoyl-CoA) (EC 4.2.1.17), encoded by SEEE1441_RS35290 or SEEE1441_RS24780. MetaNetX MNXR1873.
- (2S,3S)-3-hydroxy-2-methylbutanoyl-CoA(4-) + Nicotinamide adenine dinucleotide <-> 2-methylacetoacetyl-CoA(4-) + proton + Nicotinamide adenine dinucleotide - reduced in the cytosol. 3-hydroxyacyl-CoA dehydrogenase (2-Methylacetoacetyl-CoA) (EC 1.1.1.35), encoded by unknown gene and (SEEE1441_RS24780 or SEEE1441_RS35290). MetaNetX MNXR2909.
- ATP + Coenzyme A + tetradecanoate (n-C14:0) -> AMP + Diphosphate + Tetradecanoyl-CoA (n-C14:0CoA) in the cytosol. Fatty-Acid- Coenzyme A Ligase (Tetradecanoate) (EC 6.2.1.3), encoded by SEEE1441_RS45690.
- ATP + Coenzyme A + Hexadecanoate (n-C16:0) -> AMP + Palmitoyl-CoA (n-C16:0CoA) + Diphosphate in the cytosol. C160 Fatty Acid Activation (EC 6.2.1.3), encoded by SEEE1441_RS45690.
- ATP + Coenzyme A + Hexadecenoate (n-C16:1) <-> AMP + Hexadecenoyl-CoA (n-C16:1CoA) + Diphosphate in the cytosol. Fatty-Acid- Coenzyme A Ligase (Hexadecenoate), encoded by SEEE1441_RS45690. MetaNetX MNXR99156.
- ATP + Coenzyme A + octadecanoate (n-C18:0) -> AMP + Diphosphate + Stearoyl-CoA (n-C18:0CoA) in the cytosol. C180 Fatty Acid Activation (EC 6.2.1.3), encoded by SEEE1441_RS45690.
- ATP + Coenzyme A + octadecenoate (n-C18:1) -> AMP + Octadecenoyl-CoA (n-C18:1CoA) + Diphosphate in the cytosol. C181 Fatty Acid Activation (EC 6.2.1.3), encoded by SEEE1441_RS45690.
- ATP + Coenzyme A + Fatty acid (Anteiso-C15:0) <-> fa4coa,Anteiso-C15:0 CoA Anteisopentadecanoyl-CoA + AMP + Diphosphate in the cytosol. fatty-acid--CoA ligase (ANTEISO15) (EC 6.2.1.3), encoded by SEEE1441_RS45690. MetaNetX MNXR27602.
- ATP + Coenzyme A + Fatty acid (Anteiso-C17:0) <-> fa12coa,Anteiso-C17:0 CoA Anteisoheptadecanoyl-CoA + AMP + Diphosphate in the cytosol. fatty-acid--CoA ligase (ANTEISO17) (EC 6.2.1.3), encoded by SEEE1441_RS45690. MetaNetX MNXR27605.
- ATP + Coenzyme A + Fatty acid (Iso-C14:0) <-> AMP + fa1coa,Iso-C14:0 CoA Isotetradecanoyl-CoA + Diphosphate in the cytosol. fatty-acid--CoA ligase (ISO14) (EC 6.2.1.3), encoded by SEEE1441_RS45690. MetaNetX MNXR27601.
- ATP + Coenzyme A + Fatty acid (Iso-C15:0) <-> AMP + fa3coa,Iso-C15:0 CoA Isopentadecanoyl-CoA + Diphosphate in the cytosol. fatty-acid--CoA ligase (ISO15) (EC 6.2.1.3), encoded by SEEE1441_RS45690. MetaNetX MNXR27603.
- ATP + Coenzyme A + Fatty acid (iso-C16:0) <-> AMP + fa6coa,Iso-C16:0 CoA Isohexadecanoyl-CoA + Diphosphate in the cytosol. fatty-acid--CoA ligase (ISO16) (EC 6.2.1.3), encoded by SEEE1441_RS45690. MetaNetX MNXR27604.
- ATP + Coenzyme A + Fatty acid (Iso-C17:0) <-> AMP + fa11coa, Iso-C17:0 CoA Isoheptadecanoyl-CoA + Diphosphate in the cytosol. fatty-acid--CoA ligase (ISO17) (EC 6.2.1.3), encoded by SEEE1441_RS45690. MetaNetX MNXR27606.
- Acetoacetyl-CoA + proton + Nicotinamide adenine dinucleotide - reduced <-> (S)-3-hydroxybutanoyl-CoA(4-) + Nicotinamide adenine dinucleotide in the cytosol. 3-hydroxyacyl-CoA dehydrogenase (acetoacetyl-CoA) (EC 1.1.1.35), encoded by (SEEE1441_RS24780 or SEEE1441_RS35290) and unknown gene. MetaNetX MNXR2899.
- (S)-3-hydroxybutanoyl-CoA(4-) <-> crotonoyl-CoA(4-) + Water in the cytosol. 3-hydroxyacyl-CoA dehydratase (3-hydroxybutanoyl-CoA) (EC 4.2.1.17), encoded by SEEE1441_RS24780 or SEEE1441_RS35290. MetaNetX MNXR1863.
- 3-Oxohexanoyl-CoA + proton + Nicotinamide adenine dinucleotide - reduced <-> (S)-3-Hydroxyhexanoyl-CoA + Nicotinamide adenine dinucleotide in the cytosol. 3-hydroxyacyl-CoA dehydrogenase (3-oxohexanoyl-CoA) (EC 1.1.1.35), encoded by (SEEE1441_RS24780 or SEEE1441_RS35290) and unknown gene. MetaNetX MNXR2901.
- 3-Oxooctanoyl-CoA + proton + Nicotinamide adenine dinucleotide - reduced <-> (S)-3-Hydroxyoctanoyl-CoA + Nicotinamide adenine dinucleotide in the cytosol. 3-hydroxyacyl-CoA dehydrogenase (3-oxooctanoyl-CoA) (EC 1.1.1.35), encoded by unknown gene and (SEEE1441_RS35290 or SEEE1441_RS24780). MetaNetX MNXR2902.
- (S)-3-Hydroxyoctanoyl-CoA <-> Water + trans-Oct-2-enoyl-CoA in the cytosol. 3-hydroxyacyl-CoA dehydratase (3-hydroxyoctanoyl-CoA) (EC 4.2.1.17), encoded by SEEE1441_RS24780 or SEEE1441_RS35290. MetaNetX MNXR1867.
- 3-Oxodecanoyl-CoA + proton + Nicotinamide adenine dinucleotide - reduced <-> (S)-3-Hydroxydecanoyl-CoA + Nicotinamide adenine dinucleotide in the cytosol. 3-hydroxyacyl-CoA dehydrogenase (3-oxodecanoyl-CoA) (EC 1.1.1.35), encoded by unknown gene and (SEEE1441_RS35290 or SEEE1441_RS24780). MetaNetX MNXR2903.
- (S)-3-Hydroxydecanoyl-CoA <-> trans-Dec-2-enoyl-CoA + Water in the cytosol. 3-hydroxyacyl-CoA dehydratase (3-hydroxydecanoyl-CoA) (EC 4.2.1.17), encoded by SEEE1441_RS24780 or SEEE1441_RS35290. MetaNetX MNXR1868.
- 3-Oxododecanoyl-CoA + proton + Nicotinamide adenine dinucleotide - reduced <-> (S)-3-Hydroxydodecanoyl-CoA + Nicotinamide adenine dinucleotide in the cytosol. 3-hydroxyacyl-CoA dehydrogenase (3-oxododecanoyl-CoA) (EC 1.1.1.35), encoded by unknown gene and (SEEE1441_RS24780 or SEEE1441_RS35290). MetaNetX MNXR2904.
- (S)-3-Hydroxydodecanoyl-CoA <-> trans-Dodec-2-enoyl-CoA + Water in the cytosol. 3-hydroxyacyl-CoA dehydratase (3-hydroxydodecanoyl-CoA) (EC 4.2.1.17), encoded by SEEE1441_RS35290 or SEEE1441_RS24780. MetaNetX MNXR1869.
- 3-Oxotetradecanoyl-CoA + proton + Nicotinamide adenine dinucleotide - reduced <-> (S)-3-Hydroxytetradecanoyl-CoA + Nicotinamide adenine dinucleotide in the cytosol. 3-hydroxyacyl-CoA dehydrogenase (3-oxotetradecanoyl-CoA) (EC 1.1.1.35), encoded by unknown gene and (SEEE1441_RS24780 or SEEE1441_RS35290). MetaNetX MNXR2905.
- (S)-3-Hydroxytetradecanoyl-CoA <-> Water + trans-Tetradec-2-enoyl-CoA in the cytosol. 3-hydroxyacyl-CoA dehydratase (3-hydroxytetradecanoyl-CoA) (EC 4.2.1.17), encoded by SEEE1441_RS24780 or SEEE1441_RS35290. MetaNetX MNXR1870.
- 3-oxopalmitoyl-CoA(4-) + proton + Nicotinamide adenine dinucleotide - reduced <-> (S)-3-Hydroxyhexadecanoyl-CoA + Nicotinamide adenine dinucleotide in the cytosol. 3-hydroxyacyl-CoA dehydrogenase (3-oxohexadecanoyl-CoA) (EC 1.1.1.35), encoded by unknown gene and (SEEE1441_RS24780 or SEEE1441_RS35290). MetaNetX MNXR2906.
- (S)-3-Hydroxyhexadecanoyl-CoA <-> Water + trans-Hexadec-2-enoyl-CoA in the cytosol. 3-hydroxyacyl-CoA dehydratase (3-hydroxyhexadecanoyl-CoA) (EC 4.2.1.17), encoded by SEEE1441_RS24780 or SEEE1441_RS35290. MetaNetX MNXR1871.
- (3S)-3-Hydroxyadipyl-CoA + Nicotinamide adenine dinucleotide -> proton + Nicotinamide adenine dinucleotide - reduced + 3-Oxoadipyl-CoA in the cytosol. 3-hydroxyadipyl-CoA dehydrogenase (NADH) (EC 1.1.1.35), encoded by unknown gene and (SEEE1441_RS35290 or SEEE1441_RS24780). MetaNetX MNXR60328.

Genes: SEEE1441_RS41190, SEEE1441_RS41180, SEEE1441_RS41200, SEEE1441_RS35240, SEEE1441_RS29175, SEEE1441_RS24780, SEEE1441_RS35290, SEEE1441_RS45690